Transport, Outer Membrane Porin in an organism or community that the file does not name (part 2 of 2)
Subsystem of SRR9220127.asm1 (Gibbons-Lab/2021_microbiome_course_data), a genome-scale metabolic model of an organism or community that the file does not name. It holds 283 reactions and 14 genes.
The model file names no subsystems; reactions are grouped by the subsystem or pathway that their identifiers have in BiGG, VMH, KEGG or MetaCyc, so a group may be only a fragment of its pathway.

- D-Glyceraldehyde [extracellular space] <-> D-Glyceraldehyde [periplasm]. Glyceraldehyde transport via diffusion (extracellular to periplasm), encoded by k141_126_9 or k141_472_24 or k141_479_4 or k141_691_165.
- Glycine betaine [extracellular space] <-> Glycine betaine [periplasm]. Glycine betaine transport via diffusion (extracellular to periplasm), encoded by k141_126_9 or k141_472_24 or k141_479_4 or k141_691_165.
- Glycerol 2-phosphate [extracellular space] <-> Glycerol 2-phosphate [periplasm]. Glycerol-2-phosphate transport via diffusion (extracellular to periplasm), encoded by k141_126_9 or k141_472_24 or k141_479_4 or k141_691_165.
- Glycerol 3-phosphate [extracellular space] <-> Glycerol 3-phosphate [periplasm]. Glycerol-3-phosphate transport via diffusion (extracellular to periplasm), encoded by k141_126_9 or k141_472_24 or k141_479_4 or k141_691_165.
- (R)-Glycerate [extracellular space] <-> (R)-Glycerate [periplasm]. D-glycerate transport via diffusion (extracellular to periplasm), encoded by k141_126_9 or k141_472_24 or k141_479_4 or k141_691_165.
- Glycolate [extracellular space] <-> Glycolate [periplasm]. Glycolate transport via diffusion (extracellular to periplasm), encoded by k141_126_9 or k141_472_24 or k141_479_4 or k141_691_165.
- Glycerol [extracellular space] <-> Glycerol [periplasm]. Glycerol transport via diffusion (extracellular to periplasm), encoded by k141_126_9 or k141_472_24 or k141_479_4 or k141_691_165 or k141_71_5.
- Glycine [extracellular space] <-> Glycine [periplasm]. Glycine transport via diffusion (extracellular to periplasm), encoded by k141_126_9 or k141_472_24 or k141_479_4 or k141_691_165.
- GMP [extracellular space] <-> GMP [periplasm]. GMP transport via diffusion (extracellular to periplasm), encoded by k141_126_9 or k141_472_24 or k141_479_4 or k141_691_165.
- Guanosine [extracellular space] <-> Guanosine [periplasm]. Guanosine transport via diffusion (extracellular to periplasm), encoded by k141_126_9 or k141_472_24 or k141_479_4 or k141_691_165.
- Reduced glutathione [extracellular space] <-> Reduced glutathione [periplasm]. Glutathione transport via diffusion (extracellular to periplasm), encoded by k141_126_9 or k141_472_24 or k141_479_4 or k141_691_165.
- GTP [extracellular space] <-> GTP [periplasm]. GTP transport via diffusion (extracellular to periplasm), encoded by k141_126_9 or k141_472_24 or k141_479_4 or k141_691_165.
- Hydrogen peroxide [extracellular space] <-> Hydrogen peroxide [periplasm]. Hydrogen peroxide transport via diffusion (external), encoded by k141_126_9 or k141_472_24 or k141_479_4 or k141_691_165 (can also be spontaneous).
- H2O [extracellular space] <-> H2O [periplasm]. H2O transport via diffusion (extracellular to periplasm), encoded by k141_104_77 or k141_126_9 or k141_472_24 or k141_479_4 or k141_514_21 or k141_691_165 or k141_71_5 (can also be spontaneous).
- Hydrogen sulfide [extracellular space] <-> Hydrogen sulfide [periplasm]. H2s transport via diffusion (extracellular to periplasm), encoded by k141_126_9 or k141_472_24 or k141_479_4 or k141_691_165.
- Hydrogen [extracellular space] <-> Hydrogen [periplasm]. Hydrogen transport via diffusion (extracellular to periplasm), encoded by k141_126_9 or k141_472_24 or k141_479_4 or k141_691_165 or k141_71_5 or (k141_104_62 and k141_648_32).
- 3-hydroxycinnamic acid [extracellular space] <-> 3-hydroxycinnamic acid [periplasm]. 3-hydroxycinnamic acid transport via diffusion (extracellular to periplasm), encoded by k141_126_9 or k141_472_24 or k141_479_4 or k141_691_165.
- Mercury charged 2 [extracellular space] <-> Mercury charged 2 [periplasm]. Mercury (Hg+2) transport via diffusion (extracellular to periplasm), encoded by k141_126_9 or k141_472_24 or k141_479_4 or k141_691_165.
- L-Histidine [extracellular space] <-> L-Histidine [periplasm]. L-histidine transport via diffusion (extracellular to periplasm), encoded by k141_126_9 or k141_472_24 or k141_479_4 or k141_691_165.
- L-Homoserine [extracellular space] <-> L-Homoserine [periplasm]. L-homoserine transport via diffusion (extracellular to periplasm), encoded by k141_126_9 or k141_472_24 or k141_479_4 or k141_691_165.
- 3-(3-hydroxy-phenyl)propionate [extracellular space] <-> 3-(3-hydroxy-phenyl)propionate [periplasm]. 3-(3-hydroxyphenyl)propionate transport via diffusion (extracellular to periplasm), encoded by k141_126_9 or k141_472_24 or k141_479_4 or k141_691_165.
- Hexanoate (n-C6:0) [extracellular space] <-> Hexanoate (n-C6:0) [periplasm]. Hexanoate transport via diffusion (extracellular to periplasm), encoded by k141_126_9 or k141_472_24 or k141_479_4 or k141_691_165.
- Hypoxanthine [extracellular space] <-> Hypoxanthine [periplasm]. Hypoxanthine transport via diffusion (extracellular to periplasm), encoded by k141_126_9 or k141_472_24 or k141_479_4 or k141_691_165 or k141_71_5.
- H+ [extracellular space] <-> H+ [periplasm]. Proton transport via diffusion (extracellular to periplasm), encoded by k141_126_9 or k141_472_24 or k141_479_4 or k141_691_165 or k141_71_5.
- Isocitrate [extracellular space] <-> Isocitrate [periplasm]. Citrate transport via diffusion extracellular to periplasm, encoded by k141_126_9 or k141_472_24 or k141_479_4 or k141_691_165.
- L-Idonate [extracellular space] <-> L-Idonate [periplasm]. L-idonate transport via diffusion (extracellular to periplasm), encoded by k141_126_9 or k141_472_24 or k141_479_4 or k141_691_165.
- L-Isoleucine [extracellular space] <-> L-Isoleucine [periplasm]. L-isoleucine transport via diffusion (extracellular to periplasm), encoded by k141_126_9 or k141_472_24 or k141_479_4 or k141_691_165 or k141_71_5.
- IMP [extracellular space] <-> IMP [periplasm]. IMP transport via diffusion (extracellular to periplasm), encoded by k141_126_9 or k141_472_24 or k141_479_4 or k141_691_165.
- Indole [extracellular space] <-> Indole [periplasm]. Indole transport via diffusion (extracellular to periplasm), encoded by k141_126_9 or k141_472_24 or k141_479_4 or k141_691_165.
- Myo-Inositol [extracellular space] <-> Myo-Inositol [periplasm]. Inositol transport via diffusion (extracellular to periplasm), encoded by k141_126_9 or k141_472_24 or k141_479_4 or k141_691_165.
- Isethionic acid [extracellular space] <-> Isethionic acid [periplasm]. Isethionate transport via diffusion (extracellular to periplasm), encoded by k141_126_9 or k141_472_24 or k141_479_4 or k141_691_165 or k141_71_5.
- Potassium [extracellular space] <-> Potassium [periplasm]. Potassium transport via diffusion (extracellular to periplasm), encoded by k141_126_9 or k141_472_24 or k141_479_4 or k141_691_165 or k141_71_5.
- L-alanine-D-glutamate [extracellular space] <-> L-alanine-D-glutamate [periplasm]. L-alanyl-D-glutamate transport via diffusion (extracellular to periplasm), encoded by k141_126_9 or k141_472_24 or k141_479_4 or k141_691_165.
- L-alanine-L-glutamate [extracellular space] <-> L-alanine-L-glutamate [periplasm]. L-alanyl-L-glutamate transport via diffusion (extracellular to periplasm), encoded by k141_126_9 or k141_472_24 or k141_479_4 or k141_691_165.
- Lactose [extracellular space] <-> Lactose [periplasm]. Lactose transport via diffusion (extracellular to periplasm), encoded by k141_126_9 or k141_472_24 or k141_479_4 or k141_691_165.
- L-Leucine [extracellular space] <-> L-Leucine [periplasm]. L-leucine transport via diffusion (extracellular to periplasm), encoded by k141_126_9 or k141_472_24 or k141_479_4 or k141_691_165 or k141_71_5.
- Lipoate [extracellular space] <-> Lipoate [periplasm]. Lipoate transport via diffusion (extracellular to periplasm), encoded by k141_126_9 or k141_472_24 or k141_479_4 or k141_691_165.
- L-Lysine [extracellular space] <-> L-Lysine [periplasm]. L-lysine transport via diffusion (extracellular to periplasm), encoded by k141_126_9 or k141_472_24 or k141_479_4 or k141_691_165 or k141_71_5.
- L-Lyxose [extracellular space] <-> L-Lyxose [periplasm]. L-Lyxose transport via diffusion (extracellular to periplasm), encoded by k141_126_9 or k141_472_24 or k141_479_4 or k141_691_165.
- L-Lactate [extracellular space] <-> L-Lactate [periplasm]. L-lactate transport via diffusion (extracellular to periplasm), encoded by k141_126_9 or k141_472_24 or k141_479_4 or k141_691_165.
- D-Malate [extracellular space] <-> D-Malate [periplasm]. D-Malate transport via diffusion (extracellular to periplasm), encoded by k141_126_9 or k141_472_24 or k141_479_4 or k141_691_165.
- L-Malate [extracellular space] <-> L-Malate [periplasm]. Malate transport via diffusion (extracellular to periplasm), encoded by k141_126_9 or k141_472_24 or k141_479_4 or k141_691_165.
- D-Mannose 6-phosphate [extracellular space] <-> D-Mannose 6-phosphate [periplasm]. Mannose 6-phosphate transport via diffusion (extracellular to periplasm), encoded by k141_126_9 or k141_472_24 or k141_479_4 or k141_691_165.
- 2(alpha-D-Mannosyl)-D-glycerate [extracellular space] <-> 2(alpha-D-Mannosyl)-D-glycerate [periplasm]. 2-O-alpha-mannosyl-D-glycerate transport via diffusion (extracellular to periplasm), encoded by k141_126_9 or k141_472_24 or k141_479_4 or k141_691_165.
- D-Mannose [extracellular space] <-> D-Mannose [periplasm]. D-mannose transport via diffusion (extracellular to periplasm), encoded by k141_126_9 or k141_472_24 or k141_479_4 or k141_691_165.
- Melibiose [extracellular space] <-> Melibiose [periplasm]. Melibiose transport via diffusion (extracellular to periplasm), encoded by k141_126_9 or k141_472_24 or k141_479_4 or k141_691_165.
- Methanol [extracellular space] <-> Methanol [periplasm]. Methanol transport via diffusion (extracellular to periplasm), encoded by k141_126_9 or k141_472_24 or k141_479_4 or k141_691_165 or k141_71_5 (can also be spontaneous).
- D-Methionine [extracellular space] <-> D-Methionine [periplasm]. D-methionine transport via diffusion (extracellular to periplasm), encoded by k141_126_9 or k141_472_24 or k141_479_4 or k141_691_165.
- L-Methionine Sulfoxide [extracellular space] <-> L-Methionine Sulfoxide [periplasm]. L-methionine S-oxide diffusion (extracellular), encoded by k141_126_9 or k141_472_24 or k141_479_4 or k141_691_165.
- L-methionine-R-sulfoxide [extracellular space] <-> L-methionine-R-sulfoxide [periplasm]. L-methionine R-oxide diffusion (extracellular), encoded by k141_126_9 or k141_472_24 or k141_479_4 or k141_691_165.
- L-Methionine [extracellular space] <-> L-Methionine [periplasm]. L-methionine transport via diffusion (extracellular to periplasm), encoded by k141_126_9 or k141_472_24 or k141_479_4 or k141_691_165.
- Magnesium [extracellular space] <-> Magnesium [periplasm]. Magnesium (Mg+2) transport via diffusion (extracellular to periplasm), encoded by k141_126_9 or k141_472_24 or k141_479_4 or k141_691_165 or k141_706_3 or k141_71_5.
- S-Methyl-L-methionine [extracellular space] <-> S-Methyl-L-methionine [periplasm]. S-methyl-L-methionine transport via diffusion (extracellular to periplasm), encoded by k141_126_9 or k141_472_24 or k141_479_4 or k141_691_165.
- D-Mannitol [extracellular space] <-> D-Mannitol [periplasm]. Mannitol transport via diffusion (extracellular to periplasm), encoded by k141_126_9 or k141_472_24 or k141_479_4 or k141_691_165.
- Manganese [extracellular space] <-> Manganese [periplasm]. Manganese (Mn+2) transport via diffusion (extracellular to periplasm), encoded by k141_126_9 or k141_472_24 or k141_479_4 or k141_691_165 or k141_71_5.
- Molybdate [extracellular space] <-> Molybdate [periplasm]. Molybdate transport via diffusion (extracellular to periplasm), encoded by k141_126_9 or k141_472_24 or k141_479_4 or k141_691_165 or k141_71_5.
- Methanesulfonate [extracellular space] <-> Methanesulfonate [periplasm]. Methanesulfonate transport via diffusion (extracellular to periplasm), encoded by k141_126_9 or k141_472_24 or k141_479_4 or k141_691_165 or k141_71_5.
- Nitrous oxide [extracellular space] <-> Nitrous oxide [periplasm]. Nitrious oxide transport via diffusion (extracellular to periplasm), encoded by k141_126_9 or k141_472_24 or k141_479_4 or k141_691_165.
- Nicotinate [extracellular space] <-> Nicotinate [periplasm]. Nicotinic acid transport via diffusion (extracellular to periplasm), encoded by k141_126_9 or k141_472_24 or k141_479_4 or k141_691_165.
- Sodium [extracellular space] <-> Sodium [periplasm]. Sodium transport via diffusion (extracellular to periplasm), encoded by k141_126_9 or k141_472_24 or k141_479_4 or k141_691_165 or k141_71_5.
- Ammonium [extracellular space] <-> Ammonium [periplasm]. Ammonia transport via diffusion (extracellular to periplasm), encoded by k141_126_9 or k141_472_24 or k141_479_4 or k141_691_165 or k141_71_5 (can also be spontaneous).
- Nickel [extracellular space] <-> Nickel [periplasm]. Nickel transport via diffusion (extracellular to periplasm), encoded by k141_126_9 or k141_472_24 or k141_479_4 or k141_691_165 or k141_71_5.
- NMN [extracellular space] <-> NMN [periplasm]. NMN transport via diffusion (extracellular to periplasm), encoded by k141_126_9 or k141_472_24 or k141_479_4 or k141_691_165.
- Nitrite [extracellular space] <-> Nitrite [periplasm]. Nitrite transport via diffusion (extracellular to periplasm), encoded by k141_126_9 or k141_472_24 or k141_479_4 or k141_691_165 or k141_71_5.
- Nitrate [extracellular space] <-> Nitrate [periplasm]. Nitrate transport via diffusion (extracellular to periplasm), encoded by k141_126_9 or k141_472_24 or k141_479_4 or k141_691_165 or k141_71_5.
- Nitric oxide [extracellular space] <-> Nitric oxide [periplasm]. Nitric oxide transport via diffusion (extracellular to periplasm), encoded by k141_126_9 or k141_472_24 or k141_479_4 or k141_691_165.
- Superoxide anion [extracellular space] <-> Superoxide anion [periplasm]. Superoxide anion transport via diffusion (extracellular to periplasm), encoded by k141_126_9 or k141_472_24 or k141_479_4 or k141_691_165.
- O2 [extracellular space] <-> O2 [periplasm]. Oxygen transport via diffusion (extracellular to periplasm), encoded by k141_126_9 or k141_472_24 or k141_479_4 or k141_691_165 (can also be spontaneous).
- Oxaloacetate [extracellular space] <-> Oxaloacetate [periplasm]. Oxaloacetate transport via diffusion extracellular to periplasm (EC 5.3.2.2), encoded by k141_126_9 or k141_472_24 or k141_479_4 or k141_691_165.
- Octanoate (n-C8:0) [extracellular space] <-> Octanoate (n-C8:0) [periplasm]. Octanoate transport via diffusion (extracellular to periplasm), encoded by k141_126_9 or k141_472_24 or k141_479_4 or k141_691_165.
- Ornithine [extracellular space] <-> Ornithine [periplasm]. Ornithine transport via diffusion (extracellular to periplasm), encoded by k141_126_9 or k141_472_24 or k141_479_4 or k141_691_165.
- Orotate [extracellular space] <-> Orotate [periplasm]. Orotate transport via diffusion (extracellular to periplasm), encoded by k141_126_9 or k141_472_24 or k141_479_4 or k141_691_165.
- Phenylacetaldehyde [extracellular space] <-> Phenylacetaldehyde [periplasm]. Phenethylacetaldehyde transport via diffusion (extracellular to periplasm), encoded by k141_126_9 or k141_472_24 or k141_479_4 or k141_691_165.
- Phenethylamine [extracellular space] <-> Phenethylamine [periplasm]. Phenethylamine transport via diffusion (extracellular to periplasm), encoded by k141_126_9 or k141_472_24 or k141_479_4 or k141_691_165.
- Phosphoenolpyruvate [extracellular space] <-> Phosphoenolpyruvate [periplasm]. Phosphoenolpyruvate transport via diffusion extracellular to periplasm, encoded by k141_126_9 or k141_472_24 or k141_479_4 or k141_691_165.
- L-Phenylalanine [extracellular space] <-> L-Phenylalanine [periplasm]. L-phenylalanine transport via diffusion (extracellular to periplasm), encoded by k141_126_9 or k141_472_24 or k141_479_4 or k141_691_165.
- Phosphate [extracellular space] <-> Phosphate [periplasm]. Phosphate transport via diffusion (extracellular to periplasm), encoded by k141_126_9 or k141_472_24 or k141_479_4 or k141_691_165 or k141_71_5.
- (R)-Pantothenate [extracellular space] <-> (R)-Pantothenate [periplasm]. Pantothenate transport via diffusion (extracellular to periplasm), encoded by k141_126_9 or k141_472_24 or k141_479_4 or k141_691_165.
- Propanal [extracellular space] <-> Propanal [periplasm]. Propanal transport via diffusion (extracellular to periplasm), encoded by k141_126_9 or k141_472_24 or k141_479_4 or k141_691_165.
- Propionate (n-C3:0) [extracellular space] <-> Propionate (n-C3:0) [periplasm]. Propionate transport via diffusion, encoded by k141_126_9 or k141_472_24 or k141_479_4 or k141_691_165 or k141_71_5.
- Phenylpropanoate [extracellular space] <-> Phenylpropanoate [periplasm]. 3-phenylpropionate transport via diffusion (extracellular to periplasm), encoded by k141_126_9 or k141_472_24 or k141_479_4 or k141_691_165.
- Phosphonate [extracellular space] <-> Phosphonate [periplasm]. Phosphonate transport via diffusion (extracellular to periplasm), encoded by k141_126_9 or k141_472_24 or k141_479_4 or k141_691_165.
- L-Prolinylglycine [extracellular space] <-> L-Prolinylglycine [periplasm]. L-Prolinylglycine transport via diffusion (extracellular to periplasm), encoded by k141_126_9 or k141_472_24 or k141_479_4 or k141_691_165.
- L-Proline [extracellular space] <-> L-Proline [periplasm]. L-proline transport via diffusion (extracellular to periplasm), encoded by k141_126_9 or k141_472_24 or k141_479_4 or k141_691_165.
- O-Phospho-L-serine [extracellular space] <-> O-Phospho-L-serine [periplasm]. Phospho-L-serine transport via diffusion (extracellular to periplasm), encoded by k141_126_9 or k141_472_24 or k141_479_4 or k141_691_165.
- Pseudouridine [extracellular space] <-> Pseudouridine [periplasm]. Pseudouridine transport via diffusion (extracellular to periplasm), encoded by k141_126_9 or k141_472_24 or k141_479_4 or k141_691_165.
- Putrescine [extracellular space] <-> Putrescine [periplasm]. Putrescine transport via diffusion (extracellular to periplasm), encoded by k141_126_9 or k141_472_24 or k141_479_4 or k141_691_165.
- Pyridoxamine [extracellular space] <-> Pyridoxamine [periplasm]. Pyridoxamine transport via diffusion (extracellular), encoded by k141_126_9 or k141_472_24 or k141_479_4 or k141_691_165.
- Pyridoxine [extracellular space] <-> Pyridoxine [periplasm]. Pyridoxine transport via diffusion (extracellular), encoded by k141_126_9 or k141_472_24 or k141_479_4 or k141_691_165.
- Pyridoxal [extracellular space] <-> Pyridoxal [periplasm]. Pyridoxal transport via diffusion (extracellular), encoded by k141_126_9 or k141_472_24 or k141_479_4 or k141_691_165.
- Pyruvate [extracellular space] <-> Pyruvate [periplasm]. Pyruvate transport via diffusion (extracellular to periplasm), encoded by k141_126_9 or k141_472_24 or k141_479_4 or k141_691_165 or k141_71_5.
- Quinate [extracellular space] <-> Quinate [periplasm]. Quinate transport via diffusion (extracellular to periplasm), encoded by k141_126_9 or k141_472_24 or k141_479_4 or k141_691_165.
- Alpha-D-Ribose 5-phosphate [extracellular space] <-> Alpha-D-Ribose 5-phosphate [periplasm]. Ribose 5-phosphate transport via diffusion (extracellular to periplasm), encoded by k141_126_9 or k141_472_24 or k141_479_4 or k141_691_165.
- Raffinose [extracellular space] <-> Raffinose [periplasm]. Raffinose transport transport via diffusion extracellular to periplasm, encoded by k141_126_9 or k141_472_24 or k141_479_4 or k141_691_165.
- D-Ribose [extracellular space] <-> D-Ribose [periplasm]. Ribose transport via diffusion (extracellular to periplasm), encoded by k141_126_9 or k141_472_24 or k141_479_4 or k141_691_165.
- L-Rhamnose [extracellular space] <-> L-Rhamnose [periplasm]. L-rhamnose transport via diffusion (extracellular to periplasm), encoded by k141_126_9 or k141_472_24 or k141_479_4 or k141_691_165.
- D-Sorbitol [extracellular space] <-> D-Sorbitol [periplasm]. D-sorbitol transport via diffusion (extracellular to periplasm), encoded by k141_126_9 or k141_472_24 or k141_479_4 or k141_691_165.
- Selenate [extracellular space] <-> Selenate [periplasm]. Selenate transport via diffusion (extracellular to periplasm), encoded by k141_126_9 or k141_472_24 or k141_479_4 or k141_691_165.
- L-Serine [extracellular space] <-> L-Serine [periplasm]. L-serine transport via diffusion (extracellular to periplasm), encoded by k141_126_9 or k141_472_24 or k141_479_4 or k141_691_165.
- Shikimate [extracellular space] <-> Shikimate [periplasm]. Shikimate transport via diffusion (extracellular to periplasm), encoded by k141_126_9 or k141_472_24 or k141_479_4 or k141_691_165.
- Selenite [extracellular space] <-> Selenite [periplasm]. Selenite transport via diffusion (extracellular to periplasm), encoded by k141_126_9 or k141_472_24 or k141_479_4 or k141_691_165.
- Sulfite [extracellular space] <-> Sulfite [periplasm]. Sulfite transport via diffusion (extracellular to periplasm), encoded by k141_126_9 or k141_472_24 or k141_479_4 or k141_691_165 or k141_71_5.
- Sulfate [extracellular space] <-> Sulfate [periplasm]. Sulfate transport via diffusion (extracellular to periplasm), encoded by k141_126_9 or k141_472_24 or k141_479_4 or k141_62_4 or k141_691_165 or k141_71_5.
- Spermidine [extracellular space] <-> Spermidine [periplasm]. Spermidine transport via diffusion (extracellular to periplasm), encoded by k141_126_9 or k141_472_24 or k141_479_4 or k141_691_165.
- Succinate [extracellular space] <-> Succinate [periplasm]. Succinate transport via diffusion (extracellular to periplasm), encoded by k141_126_9 or k141_472_24 or k141_479_4 or k141_691_165.
- Sucrose [extracellular space] <-> Sucrose [periplasm]. Sucrose transport transport via diffusion (extracellular to periplasm), encoded by k141_126_9 or k141_472_24 or k141_479_4 or k141_691_165.
- Sucrose [periplasm] -> Sucrose [cytosol]. Sucrose transport via permease, encoded by k141_648_98.
- Sulfoacetate [extracellular space] <-> Sulfoacetate [periplasm]. Sulfoaceate transport via diffusion (extracellular to periplasm), encoded by k141_126_9 or k141_472_24 or k141_479_4 or k141_691_165 or k141_71_5.
- D-Tagatose [extracellular space] <-> D-Tagatose [periplasm]. D Tagatose transport via diffusion extracellular to periplasm, encoded by k141_126_9 or k141_472_24 or k141_479_4 or k141_691_165.
- D-tartrate [extracellular space] <-> D-tartrate [periplasm]. D-tartrate transport via diffusion (extracellular to periplasm), encoded by k141_126_9 or k141_472_24 or k141_479_4 or k141_691_165.
- L-tartrate [extracellular space] <-> L-tartrate [periplasm]. Tartrate transport via diffusion (extracellular to periplasm), encoded by k141_126_9 or k141_472_24 or k141_479_4 or k141_691_165.
- Taurine [extracellular space] <-> Taurine [periplasm]. Taurine transport via diffusion (extracellular to periplasm), encoded by k141_126_9 or k141_472_24 or k141_479_4 or k141_691_165 or k141_71_5.
- Thiocyanate [extracellular space] <-> Thiocyanate [periplasm]. Thiocyanate transport via diffusion (extracellular to periplasm), encoded by k141_126_9 or k141_472_24 or k141_479_4 or k141_691_165.
- Tetrathionate [extracellular space] <-> Tetrathionate [periplasm]. Tetrathionate transport via diffusion extracellular to periplasm, encoded by k141_126_9 or k141_472_24 or k141_479_4 or k141_691_165.
- Thymidine [extracellular space] <-> Thymidine [periplasm]. Thymidine transport via diffusion (extracellular to periplasm), encoded by k141_126_9 or k141_472_24 or k141_479_4 or k141_691_165.
- Thiamin [extracellular space] <-> Thiamin [periplasm]. Thiamine transport via diffusion (extracellular to periplasm), encoded by k141_126_9 or k141_472_24 or k141_479_4 or k141_691_165.
- L-Threonine O-3-phosphate [extracellular space] <-> L-Threonine O-3-phosphate [periplasm]. Phospho-L-threonine transport via diffusion (extracellular to periplasm), encoded by k141_126_9 or k141_472_24 or k141_479_4 or k141_691_165.
- L-Threonine [extracellular space] <-> L-Threonine [periplasm]. L-threonine transport via diffusion (extracellular to periplasm), encoded by k141_126_9 or k141_472_24 or k141_479_4 or k141_691_165.
- Thymine [extracellular space] <-> Thymine [periplasm]. Thymine transport via diffusion (extracellular to periplasm), encoded by k141_126_9 or k141_472_24 or k141_479_4 or k141_691_165.
- Trimethylamine N-oxide [extracellular space] <-> Trimethylamine N-oxide [periplasm]. Trimethylamine N-oxide transport via diffusion (extracellular to periplasm), encoded by k141_126_9 or k141_472_24 or k141_479_4 or k141_691_165.
- Trimethylamine [extracellular space] <-> Trimethylamine [periplasm]. Trimethylamine transport via diffusion (extracellular to periplasm), encoded by k141_126_9 or k141_472_24 or k141_479_4 or k141_691_165.
- Trehalose [extracellular space] <-> Trehalose [periplasm]. Trehalose transport via diffusion (extracellular to periplasm), encoded by k141_126_9 or k141_472_24 or k141_479_4 or k141_691_165.
- L-Tryptophan [extracellular space] <-> L-Tryptophan [periplasm]. L-tryptophan transport via diffusion (extracellular to periplasm), encoded by k141_126_9 or k141_472_24 or k141_479_4 or k141_691_165.
- Thiosulfate [extracellular space] <-> Thiosulfate [periplasm]. Thiosulfate transport via diffusion (extracellular to periplasm), encoded by k141_126_9 or k141_472_24 or k141_479_4 or k141_691_165 or k141_71_5.
- Tetracycline [extracellular space] <-> Tetracycline [periplasm]. Tetracycline transport via diffusion (extracellular to periplasm), encoded by k141_126_9 or k141_472_24 or k141_479_4 or k141_691_165.
- Tyramine [extracellular space] <-> Tyramine [periplasm]. Tyramine transport via diffusion (extracellular to periplasm), encoded by k141_126_9 or k141_472_24 or k141_479_4 or k141_691_165.
- Phosphotyrosine [extracellular space] <-> Phosphotyrosine [periplasm]. Phopho-L-tyrosine transport via diffusion (extracellular to periplasm), encoded by k141_126_9 or k141_472_24 or k141_479_4 or k141_691_165.
- L-Tyrosine [extracellular space] <-> L-Tyrosine [periplasm]. L-tyrosine transport via diffusion (extracellular to periplasm), encoded by k141_126_9 or k141_472_24 or k141_479_4 or k141_691_165.
- UDP-N-acetyl-D-glucosamine [extracellular space] <-> UDP-N-acetyl-D-glucosamine [periplasm]. UDP-N-acetyl-D-glucosamine transport via diffusion (extracellular to periplasm), encoded by k141_126_9 or k141_472_24 or k141_479_4 or k141_691_165.
- UDP-N-acetyl-D-galactosamine [extracellular space] <-> UDP-N-acetyl-D-galactosamine [periplasm]. UDP-N-acetyl-D-galactosamine transport via diffusion (extracellular to periplasm), encoded by k141_126_9 or k141_472_24 or k141_479_4 or k141_691_165.
- UDPgalactose [extracellular space] <-> UDPgalactose [periplasm]. UDPgalactose transport via diffusion (extracellular to periplasm), encoded by k141_126_9 or k141_472_24 or k141_479_4 or k141_691_165.
- UDP-D-glucuronate [extracellular space] <-> UDP-D-glucuronate [periplasm]. UDP-D-glucuronate transport via diffusion (extracellular to periplasm), encoded by k141_126_9 or k141_472_24 or k141_479_4 or k141_691_165.
- UDPglucose [extracellular space] <-> UDPglucose [periplasm]. UDPglucose transport via diffusion (extracellular to periplasm), encoded by k141_126_9 or k141_472_24 or k141_479_4 or k141_691_165.
- UMP [extracellular space] <-> UMP [periplasm]. UMP transport via diffusion (extracellular to periplasm), encoded by k141_126_9 or k141_472_24 or k141_479_4 or k141_691_165.
- Urate [extracellular space] <-> Urate [periplasm]. Uric acid transport, encoded by k141_126_9 or k141_472_24 or k141_479_4 or k141_691_165.
- Uracil [extracellular space] <-> Uracil [periplasm]. Uracil transport via diffusion (extracellular to periplasm), encoded by k141_126_9 or k141_472_24 or k141_479_4 or k141_691_165.
- Urea [extracellular space] <-> Urea [periplasm]. Urea transport via diffusion (extracellular to periplasm), encoded by k141_126_9 or k141_472_24 or k141_479_4 or k141_691_165.
- L-Valine [extracellular space] <-> L-Valine [periplasm]. L-valine transport via diffusion (extracellular to periplasm), encoded by k141_126_9 or k141_472_24 or k141_479_4 or k141_691_165 or k141_71_5.
- Xanthine [extracellular space] <-> Xanthine [periplasm]. Xanthine transport via diffusion (extracellular to periplasm), encoded by k141_126_9 or k141_472_24 or k141_479_4 or k141_691_165.
- Xanthosine 5'-phosphate [extracellular space] <-> Xanthosine 5'-phosphate [periplasm]. XMP transport via diffusion (extracellular to periplasm), encoded by k141_126_9 or k141_472_24 or k141_479_4 or k141_691_165.
- Xanthosine [extracellular space] <-> Xanthosine [periplasm]. Xanthosine transport via diffusion (extracellular to periplasm), encoded by k141_126_9 or k141_472_24 or k141_479_4 or k141_691_165.
- L-Xylulose [extracellular space] <-> L-Xylulose [periplasm]. L-xylulose transport via diffusion (extracellular to periplasm), encoded by k141_126_9 or k141_472_24 or k141_479_4 or k141_691_165.
- D-Xylose [extracellular space] <-> D-Xylose [periplasm]. D-xylose transport via diffusion (extracellular to periplasm), encoded by k141_126_9 or k141_472_24 or k141_479_4 or k141_691_165.
- Zinc [extracellular space] <-> Zinc [periplasm]. Zinc (Zn+2) transport via diffusion (extracellular to periplasm), encoded by k141_126_9 or k141_472_24 or k141_479_4 or k141_691_165 or k141_71_5.